Valine, leucine and isoleucine degradation - Picosynechococcus sp. PCC 11901
KEGG pathway pip00280
Organism: Picosynechococcus sp. PCC 11901 (Prokaryotes > Bacteria > Cyanobacteriota > Picosynechococcus)
The steps and any description are KEGG's general ones. This genome's genes are matched to them by orthology.
Only part of this genome's gene assignments is listed here.
Class: Metabolism > Amino acid metabolism

Reactions:
  L-Leucine <=> 4-Methyl-2-oxopentanoate. L-Leucine + 2-Oxoglutarate <=> 4-Methyl-2-oxopentanoate + L-Glutamate (R01090, EC 2.6.1.42). Catalysed by branched-chain amino acid aminotransferase: FEK30_13760.
  Enzyme N6-(dihydrolipoyl)lysine => Enzyme N6-(lipoyl)lysine. Enzyme N6-(dihydrolipoyl)lysine + NAD+ <=> Enzyme N6-(lipoyl)lysine + NADH + H+ (R07618, EC 1.8.1.4). Catalysed by dihydrolipoyl dehydrogenase: lpdA (FEK30_09775).
  L-Valine <=> 3-Methyl-2-oxobutanoic acid. L-Valine + 2-Oxoglutarate <=> 3-Methyl-2-oxobutanoic acid + L-Glutamate (R01214, EC 2.6.1.42). Catalysed by branched-chain amino acid aminotransferase: FEK30_13760.
  L-Isoleucine <=> (S)-3-Methyl-2-oxopentanoic acid. L-Isoleucine + 2-Oxoglutarate <=> (S)-3-Methyl-2-oxopentanoic acid + L-Glutamate (R02199, EC 2.6.1.42). Catalysed by branched-chain amino acid aminotransferase: FEK30_13760.
